One subsystem of Gut microbiome atlas model msp_0230, a genome-scale metabolic model of Alistipes inops == Tidjanibacter massiliensis (metagenomic species pangenome msp_0230): 10 reactions.
The model file names no subsystems; reactions are grouped by the subsystem or pathway that their identifiers have in BiGG, VMH, KEGG or MetaCyc, so a group may be only a fragment of its pathway.

1. ATP:4-amino-5-hydroxymethyl-2-methylpyrimidine 5-phosphotransferase, EC 2.7.1.49
   ATP + Toxopyrimidine → ADP + 4-Amino-5-phosphomethyl-2-methylpyrimidine  (cytosol)

2. ATP:4-amino-2-methyl-5-phosphomethylpyrimidine phosphotransferase, EC 2.7.4.7
   ATP + 4-Amino-5-phosphomethyl-2-methylpyrimidine ⇌ ADP + 4-Amino-2-methyl-5-diphosphomethylpyrimidine  (cytosol)

3. 2-Methyl-4-amino-5-hydroxymethylpyrimidine-diphosphate:4-methyl-5-, EC 2.5.1.3
   H+ + 4-Methyl-5--2-phosphoethyl-thiazole + 4-Amino-2-methyl-5-diphosphomethylpyrimidine ⇌ PPi + Thiamine phosphate  (cytosol)

4. ATP:thiamin-phosphate phosphotransferase, EC 2.7.4.16
   ATP + Thiamine phosphate ⇌ ADP + TPP  (cytosol)

5. Thiamin diphosphate phosphohydrolase, EC 3.6.1.15
   H2O + TPP → Phosphate + H+ + Thiamine phosphate  (cytosol)

6. thiamin phosphatase, extracellular, EC 3.1.3.-, 3.1.3.2
   H2O + Thiamine phosphate → Phosphate + H+ + Thiamin  (cytosol)

7. ATP:thiamin pyrophosphotransferase, EC 2.7.6.2
   ATP + Thiamin → AMP + TPP  (cytosol)

8. ATP:thiamin pyrophosphotransferase, EC 2.7.4.15, 2.7.6.2
   ATP + TPP ⇌ ADP + Thiamin triphosphate  (cytosol)

9. 1-Deoxy-D-xylulose-5-phosphate pyruvate-lyase (carboxylating), EC 2.2.1.7
   Pyruvate + H+ + Glyceraldehyde3-phosphate → CO2 + 1-deoxy-D-xylulose5-phosphate  (cytosol)

10. L-cysteine:[ThiI] sulfurtransferase, EC 2.8.1.7
   L-Cysteine + C15811 ⇌ L-Alanine + C15812  (cytosol)

Subsystem: Thiamine metabolism